One subsystem of AGORA2 Streptococcus pneumoniae GA16531, a genome-scale metabolic model of Streptococcus pneumoniae GA16531, version 2.01: 11 reactions and 10 genes.

1. aspartate kinase, irreversible
   L-aspartate + ATP => 4-Phospho-L-aspartate + ADP  (cytosol)
   Genes: 760781.3.434.peg

2. aspartate-semialdehyde dehydrogenase, EC 1.2.1.11
   L-Aspartate 4-semialdehyde + Nicotinamide adenine dinucleotide phosphate + hydrogenphosphate <=> 4-Phospho-L-aspartate + proton + Nicotinamide adenine dinucleotide phosphate - reduced  (cytosol)
   Genes: 760781.3.1049_2.peg

3. homoserine dehydrogenase (NADH), EC 1.1.1.3
   L-homoserine + Nicotinamide adenine dinucleotide <=> L-Aspartate 4-semialdehyde + proton + Nicotinamide adenine dinucleotide - reduced  (cytosol)
   Genes: 760781.3.1347.peg

4. homoserine dehydrogenase (NADPH), EC 1.1.1.3
   L-homoserine + Nicotinamide adenine dinucleotide phosphate <=> L-Aspartate 4-semialdehyde + proton + Nicotinamide adenine dinucleotide phosphate - reduced  (cytosol)
   Genes: 760781.3.1347.peg

5. homoserine kinase, EC 2.7.1.39
   ATP + L-homoserine => ADP + proton + O-phosphonato-L-homoserine(2-)  (cytosol)
   Genes: 760781.3.1346_6.peg

6. Threonine Synthase, EC 4.2.3.1
   Water + O-phosphonato-L-homoserine(2-) => hydrogenphosphate + L-threonine  (cytosol)
   Genes: 760781.3.2314.peg

7. L-Threonine Deaminase, EC 4.3.1.19
   L-threonine => 2-Oxobutanoate + Ammonium  (cytosol)
   Genes: 760781.3.472_1.peg or 760781.3.473_1.peg

8. 3-Phospho-D-glycerateNAD+ 2-oxidoreductase, EC 1.1.1.95
   3-Phospho-D-glycerate + Nicotinamide adenine dinucleotide <=> 3-phosphonatooxypyruvate(3-) + proton + Nicotinamide adenine dinucleotide - reduced  (cytosol)

9. Phosphoserine Transaminase, EC 2.6.1.52
   3-phosphonatooxypyruvate(3-) + L-glutamate => 2-Oxoglutarate + O-Phospho-L-serine  (cytosol)

10. Phosphoserine Phosphatase (L-Serine), EC 3.1.3.3
   Water + O-Phospho-L-serine => hydrogenphosphate + L-serine  (cytosol)
   Genes: 760781.3.1141_4.peg or 760781.3.1142_4.peg

11. Glycine Hydroxymethyltransferase, Reversible, EC 2.1.2.1
   L-serine + 5,6,7,8-Tetrahydrofolate <=> Glycine + Water + 5,10-Methylenetetrahydrofolate  (cytosol)
   Genes: 760781.3.1057.peg

Subsystem: Glycine, serine, alanine, and threonine metabolism